Organism: Bos taurus
Category: Metabolic

Summary
A triglyceride (TG, triacylglycerol, TAG, or triacylglyceride) is an ester derived from glycerol and three fatty acids. Triglycerides are the main constituents of body fat in humans and other animals, as well as vegetable fat. They are also present in the blood to enable the bidirectional transference of adipose fat and blood glucose from the liver, and are a major component of human skin oils (Wikipedia). De novo biosynthesis of triglycerides is also known as the phosphatidic acid pathway, and it is mainly associated with the liver and adipose tissue. All membrane-localized enzymes are coloured dark green in the image. First, dihydroxyacetone phosphate (or glycerone phosphate) from glycolysis is used by the cytosolic enzyme glycerol-3-phosphate dehydrogenase [NAD(+)] to synthesize sn-glycerol 3-phosphate. Second, the mitochondrial outer membrane enzyme glycerol-3-phosphate acyltransferase esterifies an acyl-group to the sn-1 position of sn-glycerol 3-phosphate to form 1-acyl-sn-glycerol 3-phosphate (lysophosphatidic acid or LPA). The next three steps are localized to the endoplasmic reticulum membrane. The enzyme 1-acyl-sn-glycerol-3-phosphate acyltransferase converts LPA into phosphatidic acid (1,2-diacyl-sn-glycerol 3-phosphate) by esterifying an acyl-group to the sn-2 position of the glycerol backbone. Next, magnesium-dependent phosphatidate phosphatase catalyzes the conversion of phosphatidic acid into diacylglycerol. Last, the enzyme diacylglycerol O-acyltransferase synthesizes triacylglycerol from diacylglycerol and a fatty acyl-CoA.

Steps
1. NADH + Dihydroxyacetone phosphate + Hydrogen Ion => NAD + Glycerol 3-phosphate; enzyme: Glycerol-3-phosphate dehydrogenase [NAD(+)], cytoplasmic (GPD1)
2. gamma-Linolenoyl-CoA + Glycerol 3-phosphate => Coenzyme A + LPA(18:3(6Z,9Z,12Z)/0:0); enzyme: Dihydroxyacetone phosphate acyltransferase (GNPAT)
3. Transport: LPA(18:3(6Z,9Z,12Z)/0:0) [Mitochondrial Outer Membrane] => LPA(18:3(6Z,9Z,12Z)/0:0) [Endoplasmic Reticulum Membrane]
4. LPA(18:3(6Z,9Z,12Z)/0:0) + Docosanoyl-CoA => Coenzyme A + PA(18:3(6Z,9Z,12Z)/22:0); enzyme: 1-acyl-sn-glycerol-3-phosphate acyltransferase alpha (AGPAT1)
5. Water + PA(18:3(6Z,9Z,12Z)/22:0) => DG(18:3(6Z,9Z,12Z)/22:0/0:0) + Phosphate; enzyme: Lipin 1 (LPIN1)
6. Docosahexaenoyl-CoA + DG(18:3(6Z,9Z,12Z)/22:0/0:0) => Coenzyme A + TG(18:3(6Z,9Z,12Z)/22:0/22:6(4Z,7Z,10Z,13Z,16Z,19Z)); enzyme: Diacylglycerol O-acyltransferase 1 (DGAT1)

Linked pathways
Glycolysis via Dihydroxyacetone phosphate

Proteins
Glycerol-3-phosphate dehydrogenase [NAD(+)], cytoplasmic (GPD1, Q5EA88); Dihydroxyacetone phosphate acyltransferase (GNPAT, A4IF87); Lipin 1 (LPIN1, E1BPE8); Diacylglycerol O-acyltransferase 1 (DGAT1, Q8MK44); 1-acyl-sn-glycerol-3-phosphate acyltransferase alpha (AGPAT1, Q95JH2)

Metabolites
Coenzyme A; DG(18:3(6Z,9Z,12Z)/22:0/0:0); Dihydroxyacetone phosphate; Docosahexaenoyl-CoA; Docosanoyl-CoA; Glycerol 3-phosphate; Hydrogen Ion; LPA(18:3(6Z,9Z,12Z)/0:0); NAD; NADH; PA(18:3(6Z,9Z,12Z)/22:0); Phosphate; TG(18:3(6Z,9Z,12Z)/22:0/22:6(4Z,7Z,10Z,13Z,16Z,19Z)); Water; gamma-Linolenoyl-CoA

Pathway: De Novo Triacylglycerol Biosynthesis TG(18:3(6Z,9Z,12Z)/22:0/22:6(4Z,7Z,10Z,13Z,16Z,19Z)) (SMP0075782, PW076798)